# Cardiolipin Biosynthesis CL(i-12:0/i-12:0/16:0/i-21:0) (SMP0431057)

Organism: Mus musculus
Category: Metabolite Pathway / Metabolic

## Description
Cardiolipin (CL) is an important component of the inner mitochondrial membrane where it constitutes about 20% of the total lipid composition. It is essential for the optimal function of numerous enzymes that are involved in mitochondrial energy metabolism (Wikipedia). Cardiolipin biosynthesis occurs mainly in the mitochondria, but there also exists an alternative synthesis route for CDP-diacylglycerol that takes place in the endoplasmic reticulum. This second route may supplement this pathway. All membrane-localized enzymes are coloured dark green in the image. First, dihydroxyacetone phosphate (or glycerone phosphate) from glycolysis is used by the cytosolic enzyme glycerol-3-phosphate dehydrogenase [NAD(+)] to synthesize sn-glycerol 3-phosphate. Second, the mitochondrial outer membrane enzyme glycerol-3-phosphate acyltransferase esterifies an acyl-group to the sn-1 position of sn-glycerol 3-phosphate to form 1-acyl-sn-glycerol 3-phosphate (lysophosphatidic acid or LPA). Third, the enzyme 1-acyl-sn-glycerol-3-phosphate acyltransferase converts LPA into phosphatidic acid (PA or 1,2-diacyl-sn-glycerol 3-phosphate) by esterifying an acyl-group to the sn-2 position of the glycerol backbone. PA is then transferred to the inner mitochondrial membrane to continue cardiolipin synthesis. Fourth, magnesium-dependent phosphatidate cytidylyltransferase catalyzes the conversion of PA into CDP-diacylglycerol. Fifth, CDP-diacylglycerol--glycerol-3-phosphate 3-phosphatidyltransferase synthesizes phosphatidylglycerophosphate (PGP). Sixth, phosphatidylglycerophosphatase and protein-tyrosine phosphatase dephosphorylates PGP to form phosphatidylglycerol (PG). Last, cardiolipin synthase catalyzes the synthesis of cardiolipin by transferring a phosphatidyl group from a second CDP-diacylglycerol to PG. It requires a divalent metal cation cofactor.

## Reactions among these elements
1. Dihydroxyacetone phosphate + NADH => Glycerol 3-phosphate + NAD; enzyme: Glycerol-3-phosphate dehydrogenase [NAD(+)], cytoplasmic (Gpd1)
2. Isododecanoyl-CoA + Glycerol 3-phosphate => Coenzyme A + LysoPA(i-12:0/0:0); enzyme: Glycerol-3-phosphate acyltransferase
3. LysoPA(i-12:0/0:0) + Isododecanoyl-CoA => PA(i-12:0/i-12:0) + Coenzyme A; enzyme: 1-Acyl-sn-glycerol-3-phosphate acyltransferase epsilon
4. Cytidine triphosphate + PA(i-12:0/i-12:0) => Pyrophosphate + CDP-DG(i-12:0/i-12:0); enzyme: Phosphatidate cytidylyltransferase 2
5. CDP-DG(i-12:0/i-12:0) + Glycerol 3-phosphate => PGP(i-12:0/i-12:0) + Cytidine monophosphate; enzyme: CDP-diacylglycerol--glycerol-3-phosphate 3-phosphatidyltransferase, mitochondrial

## Proteins
Glycerol-3-phosphate dehydrogenase [NAD(+)], cytoplasmic (Gpd1, P13707); Glycerol-3-phosphate dehydrogenase [NAD(+)], cytoplasmic (Gpd1, Q5DTS5); 1-Acyl-sn-glycerol-3-phosphate acyltransferase epsilon (Agpat5, Q9D1E8); 1-acyl-sn-glycerol-3-phosphate acyltransferase epsilon (Agpat5, Q8CGN6); Phosphatidate cytidylyltransferase 2 (Cds2, Q99L43); Phosphatidate cytidylyltransferase 2 (Cds2, Q6NSU1); CDP-diacylglycerol--glycerol-3-phosphate 3-phosphatidyltransferase, mitochondrial (Pgs1, Q8BHF7); CDP-diacylglycerol--glycerol-3-phosphate 3-phosphatidyltransferase, mitochondrial (Pgs1, Q8R4R7); Phosphatidylglycerophosphatase and protein-tyrosine phosphatase 1 (Ptpmt1, Q66GT5); Phosphatidylglycerophosphatase and protein-tyrosine phosphatase 1 (Ptpmt1, Q9D622); Glycerol-3-phosphate acyltransferase; Cardiolipin synthase

## Genes in the diagram
Gpam, Crls1

## Metabolites
CDP-DG(i-12:0/i-12:0); Coenzyme A; Cytidine monophosphate; Cytidine triphosphate; Dihydroxyacetone phosphate; Glycerol 3-phosphate; Hydrogen Ion; Isododecanoyl-CoA; LysoPA(i-12:0/0:0); NAD; NADH; PA(i-12:0/i-12:0); PG(16:0/16:0); PGP(i-12:0/i-12:0); Phosphate; Pyrophosphate; Water

## References
PMID 3027100, PMID 3755721, PMID 3015943, PMID 1721057, PMID 16682971, PMID 16141072